2021361.5 (emmamglass/Gardnerella_Pangenome): Phenylalanine metabolism
Organism: Bifidobacteriaceae bacterium NR017
6 reactions and 10 genes.
The model file names no subsystems; reactions are grouped by the subsystem or pathway that their identifiers have in BiGG, VMH, KEGG or MetaCyc, so a group may be only a fragment of its pathway.
Gene identifiers with a prefix, such as gva:HMPREF0424_1220, appear to be sequence matches in KEGG and can belong to other species.

reaction | equation | compartment | EC | gene rule | PMID
rxn38254_c: Phenylalanine Transaminase | Phenylpyruvate + L-Glutamate <-> L-Phenylalanine + 2-Oxoglutarate | cytosol | 2.6.1.1, 2.6.1.5, 2.6.1.57 | gva:HMPREF0424_1220 or gva:HMPREF0424_0235 | -
rxn01004_c: Phenylpyruvate keto-enol-isomerase | Phenylpyruvate <-> enol-Phenylpyruvate | cytosol | 5.3.2.1 | pmf:P9303_17651 | -
rxn32389_c: 2-phenylacetamide amidohydrolase | 2-Phenylacetamide + H2O + H+ <-> NH3 + PACT | cytosol | 3.5.1.4 | vei:Veis_0353 or lagg:B0E33_10030 | -
rxn30045_c: Phenylacetate-Coa Ligase | PACT + ATP + CoA -> Phenylacetyl-CoA + PPi + AMP + 2 H+ | cytosol | 6.2.1.30 | dba:Dbac_1405 or dwd:DSCW_47150 or dov:DSCO28_35770 | -
rxn32711_c: Acetaldehyde Dehydrogenase (Acetylating) | Acetaldehyde + NAD + CoA <-> NADH + Acetyl-CoA + H+ | cytosol | 1.2.1.10 | gva:HMPREF0424_0254 | -
rxn01037_c: N-Benzoylglycine amidohydrolase | Hippurate + H2O <-> Glycine + Benzoate | cytosol | 3.5.1.32 | bstg:WT74_21855 | -